allOutput (diCenzo-GC/S_meliloti_pSymA_swapping): Ascorbate and aldarate metabolism
Organism: an organism or community that the file does not name
5 reactions and 3 genes.
The model file names no subsystems; reactions are grouped by the subsystem or pathway that their identifiers have in BiGG, VMH, KEGG or MetaCyc, so a group may be only a fragment of its pathway.

- NAD + L-Arabinose <=> NADH + H+ + L-Arabinono-1,4-lactone in the cytosol. L-Arabinose:NAD+ 1-oxidoreductase (EC 1.1.1.46), encoded by unknown gene.
- H2O + L-Arabinono-1,4-lactone <=> H+ + L-Arabinonate in the cytosol. L-Arabinono-1,4-lactone lactonohydrolase (EC 3.1.1.15), encoded by unknown gene.
- L-Arabinonate => H2O + 2-Dehydro-3-deoxy-L-pentonate in the cytosol. L-Arabinonate hydro-lyase (EC 4.2.1.25), encoded by Annotated_BL225C.CDS.12217.
- 2-Dehydro-3-deoxy-L-pentonate <=> H2O + 2,5-Dioxopentanoate in the cytosol. 2-Dehydro-3-deoxy-L-arabinonate hydro-lyase (EC 4.2.1.141, 4.2.1.43), encoded by unknown gene.
- H+ + 5-Dehydro-4-deoxy-D-glucarate => H2O + CO2 + 2,5-Dioxopentanoate in the cytosol. 5-Dehydro-4-deoxy-D-glucarate hydro-lyase (decarboxylating) (EC 4.2.1.41), encoded by Annotated_BL225C.CDS.11804 or (Annotated_BL225C.CDS.12092).

Genes: Annotated_BL225C.CDS.11804, Annotated_BL225C.CDS.12092, Annotated_BL225C.CDS.12217